One subsystem of KBase model GCF_000016545.1, a genome-scale metabolic model of Caldicellulosiruptor saccharolyticus DSM 8903: 3 reactions and 4 genes.
The model file names no subsystems; reactions are grouped by the subsystem or pathway that their identifiers have in BiGG, VMH, KEGG or MetaCyc, so a group may be only a fragment of its pathway.

- H2O + NAD + D-Erythrose4-phosphate → NADH + 2 H+ + 4-Phosphoerythronate in the cytosol. D-erythrose 4-phosphate:NAD+ oxidoreductase (EC 1.2.1.72), encoded by CSAC_RS09865. KEGG R01825.
- H2O + 4-(Phosphonooxy)-threonine → Phosphate + 4-Hydroxy-L-threonine in the cytosol. O-Phospho-4-hydroxy-L-threonine phospho-lyase (adding water) (EC 4.2.3.1), encoded by CSAC_RS06155. KEGG R05086.
- L-Glutamine + Glyceraldehyde3-phosphate + D-Ribulose5-phosphate → 3 H2O + Phosphate + Pyridoxal phosphate + L-Glutamate + H+ in the cytosol. Pyridoxal 5-phosphate synthase, encoded by CSAC_RS05265 or CSAC_RS05260.

Subsystem: Vitamin B6 metabolism